1952454.0 (lanl/friendlyNets): Exchange and demand reactions
Organism: Prevotellaceae bacterium UBA1633
65 reactions.

Boundary reactions, extracellular space, both ways: H+; Adenosine; Pb; Deoxyuridine; PPi; Cd2+; Cbl; Inosine; Cytidine; Ca2+; Cu2+; Glycerol-3-phosphate; Thymidine; chromate; NH3; K+; Phosphate; Deoxyadenosine; Uridine; Deoxycytidine; Deoxyguanosine; Glucuronate; XAN; Deoxyinosine; D-Galacturonate; Fe2+; Na+; Phosphonate; Guanosine; Cl-; Hg2+; L-Fucose; Sulfate; Vitamin B12; Uracil; L-Rhamnose; Adenine; Calomide; Oxalate; Formate; H2O; Mg; fe3; O2; CO2.
Boundary reactions, cytosol, leaves the system: Biomass; glycogen(n-1); S-Adenosyl-4-methylthio-2-oxobutanoate.
Boundary reactions, extracellular space, enters the system: Mn2+; L-Methionine S-oxide; Myristic acid; Thiamine phosphate; Gly-Met; GSH; Zn2+; Co2+; CoA; 8-Amino-7-oxononanoate; Heme; ddca; L-Arginine; S-Adenosyl-L-methionine; 1,2-Diacyl-sn-glycerol dioctadecanoyl; L-Cystine.
Boundary reactions, extracellular space, leaves the system: 7-8-Diaminononanoate.